One subsystem of Brevundimonas-naejangsanensis (paromita98/RECONSTRUCTION-OF-GENOME-SCALE-METABOLIC-MODEL), a genome-scale metabolic model of Brevundimonas naejangsanensis: 7 reactions and 2 genes.

- H+ + 2 Pyruvate -> CO2 + ALCTT in the cytosol. pyruvate:pyruvate acetaldehydetransferase (decarboxylating) (EC 2.2.1.6, 4.1.3.18), encoded by NZ_CP032707_1_1284539_1282872.
- ALCTT + TPP <-> Pyruvate + 2-Hydroxyethyl-ThPP in the cytosol. 2-Acetolactate pyruvate-lyase (carboxylating) (EC 2.2.1.6, 4.1.3.18), encoded by NZ_CP032707_1_1284539_1282872.
- H+ + Pyruvate + TPP -> CO2 + 2-Hydroxyethyl-ThPP in the cytosol. pyruvate:thiamin diphosphate acetaldehydetransferase (decarboxylating) (EC 2.2.1.6, 4.1.3.18), encoded by NZ_CP032707_1_1284539_1282872 and NZ_CP032707_1_1406975_1405965.
- 2-Hydroxyethyl-ThPP + 2-Oxobutyrate <-> TPP + 2-Aceto-2-hydroxybutanoate in the cytosol. (S)-2-Aceto-2-hydroxybutanoate pyruvate-lyase (carboxylating) (EC 2.2.1.6, 4.1.3.18), encoded by NZ_CP032707_1_1284539_1282872.
- TPP + (2S)-2-hydroxy-2-methyl-3-oxobutanoate <-> Pyruvate + 2-Hydroxyethyl-ThPP in the cytosol. (S)-2-Acetolactate pyruvate-lyase (carboxylating) (EC 2.2.1.6, 4.1.3.18), encoded by NZ_CP032707_1_1284539_1282872.
- H+ + Pyruvate + 2-Oxobutyrate -> CO2 + 2-Aceto-2-hydroxybutanoate in the cytosol. pyruvate:2-oxobutanoate acetaldehydetransferase (decarboxylating) (EC 2.2.1.6, 4.1.3.18), encoded by NZ_CP032707_1_1284539_1282872.
- H+ + 2 Pyruvate -> CO2 + (2S)-2-hydroxy-2-methyl-3-oxobutanoate in the cytosol. pyruvate:pyruvate acetaldehydetransferase (decarboxylating) (EC 2.2.1.6, 4.1.3.18), encoded by NZ_CP032707_1_1284539_1282872.

Genes: NZ_CP032707_1_1284539_1282872, NZ_CP032707_1_1406975_1405965

Subsystem: pyruvate fermentation to (R)-acetoin II